One subsystem of Yersinia pestis Pestoides F (ModelSEED/ProjectNotebooks), a genome-scale metabolic model of Yersinia pestis Pestoides F: 7 reactions and 5 genes.
The model file names no subsystems; reactions are grouped by the subsystem or pathway that their identifiers have in BiGG, VMH, KEGG or MetaCyc, so a group may be only a fragment of its pathway.

reaction | equation | compartment | EC | gene rule | PMID
Propanoate:CoA ligase (AMP-forming) | Propinol adenylate + PPi -> H+ + Propionate + ATP | cytosol | 6.2.1.1, 6.2.1.17 | peg_3644 | -
ATP:acetate phosphotransferase | H+ + Propionate + ATP <-> Propionyl phosphate + ADP | cytosol | 2.7.2.1, 2.7.2.15 | peg_2008 | -
acetyl-CoA:phosphate acetyltransferase | Propionyl-CoA + Phosphate + H+ <-> Propionyl phosphate + CoA | cytosol | 2.3.1.-, 2.3.1.222, 2.3.1.8 | peg_2009 | -
Propanoate:CoA ligase (ADP-forming) | Propionate + ATP + CoA <-> Propionyl-CoA + Phosphate + ADP | cytosol | 6.2.1.13 | peg_3644 | -
Acetyl-CoA:formate C-acetyltransferase | 2-Oxobutyrate + CoA <-> Propionyl-CoA + Formate | cytosol | 2.3.1.-, 2.3.1.54 | peg_2324 | -
Glycerone-phosphate phospho-lyase | Glycerone-phosphate -> 2-Oxopropanal + Phosphate + H+ | cytosol | 4.2.3.3 | peg_1600 | -
Propinol adenylate:CoA ligase (AMP-forming) | Propinol adenylate + CoA -> Propionyl-CoA + AMP | cytosol | 6.2.1.1, 6.2.1.17 | peg_3644 | -

Subsystem: Propanoate metabolism